blankName (QuantitativeBiology/ai-hackathon-humangem): Beta oxidation of di-unsaturated fatty acids (n-6) (mitochondrial)
Organism: Homo sapiens
18 reactions and 13 genes.

1. MAR03275, EC 1.3.8.7, 1.3.8.8, 1.3.8.9, 1.3.99.-
   FAD + linoleoyl-CoA → FADH2 + trans,cis,cis-2,9,12-octadecatrienoyl-CoA  (mitochondria)
   Genes: ACADVL or ACADL or ACADM or ACAD9
   Evidence: PMID 8973539, 10407780, 11356167
   Note: Harpers illustrated Biochemistry (2009) 28th edition page 242, ISBN:9781282335806

2. MAR03277, EC 4.2.1.17
   H2O + trans,cis,cis-2,9,12-octadecatrienoyl-CoA → (3S)-3-hydroxylinoleoyl-CoA  (mitochondria)
   Genes: HADHA
   Evidence: PMID 9920399, 10407780, 7923814, 9568246
   Note: Harpers illustrated Biochemistry (2009) 28th edition page 242, ISBN:9781282335806

3. MAR03278, EC 1.1.1.35, 1.1.1.211
   (3S)-3-hydroxylinoleoyl-CoA + NAD+ → 3-oxolinoleoyl-CoA + H+ + NADH  (mitochondria)
   Genes: HSD17B10 and HADHA and HADH
   Evidence: PMID 7846063
   Note: Harpers illustrated Biochemistry (2009) 28th edition page 242, ISBN:9781282335806

4. MAR03279, EC 2.3.1.16, 1.1.1.211
   3-oxolinoleoyl-CoA + CoA → acetyl-CoA + cis,cis-palmito-7,10-dienoyl-CoA  (mitochondria)
   Genes: HADHA and HADHB and ACAA2
   Evidence: PMID 10407780, 9920399, 7923814, 9568246
   Note: Harpers illustrated Biochemistry (2009) 28th edition page 242, ISBN:9781282335806

5. MAR03280, EC 1.3.8.7, 1.3.8.8, 1.3.8.9, 1.3.99.-
   cis,cis-palmito-7,10-dienoyl-CoA + FAD → FADH2 + trans,cis,cis-2,7,10-hexadecatrienoyl-CoA  (mitochondria)
   Genes: ACADVL or ACADL or ACADM or ACAD9
   Evidence: PMID 8973539, 10407780, 11356167

6. MAR03281, EC 4.2.1.17
   H2O + trans,cis,cis-2,7,10-hexadecatrienoyl-CoA → (3S)-3-hydroxy-cis,cis-palmito-7,10-dienoyl-CoA  (mitochondria)
   Genes: HADHA
   Evidence: PMID 9920399, 9568246, 7923814, 10407780, 7775433, 10407780

7. MAR03282, EC 1.1.1.35, 1.1.1.211
   (3S)-3-hydroxy-cis,cis-palmito-7,10-dienoyl-CoA + NAD+ → 3-oxo-cis,cis-7,10-hexadecadienoyl-CoA + H+ + NADH  (mitochondria)
   Genes: HSD17B10 and HADHA and HADH
   Evidence: PMID 10407780, 7775433

8. MAR03283, EC 2.3.1.16, 1.1.1.211
   3-oxo-cis,cis-7,10-hexadecadienoyl-CoA + CoA → acetyl-CoA + cis,cis-myristo-5,8-dienoyl-CoA  (mitochondria)
   Genes: HADHA and HADHB and ACAA2
   Evidence: PMID 10407780, 9568246, 7923814, 9920399, 7775433, 10407780

9. MAR03284, EC 1.3.8.7, 1.3.8.8, 1.3.8.9, 1.3.99.-
   cis,cis-myristo-5,8-dienoyl-CoA + FAD → FADH2 + trans-2-cis,cis-5,8-tetradecatrienoyl-CoA  (mitochondria)
   Genes: ACADVL or ACADL or ACADM or ACAD9
   Evidence: PMID 8973539, 10407780, 11356167

10. MAR03285, EC 4.2.1.17
   H2O + trans-2-cis,cis-5,8-tetradecatrienoyl-CoA → 3(S)-hydroxy-(5Z,8Z)-tetradecadienoyl-CoA  (mitochondria)
   Genes: HADHA

11. MAR03286, EC 1.1.1.35, 1.1.1.211
   3(S)-hydroxy-(5Z,8Z)-tetradecadienoyl-CoA + NAD+ → 3-oxo-cis,cis-5,8-tetradecadienoyl-CoA + H+ + NADH  (mitochondria)
   Genes: HSD17B10 and HADHA and HADH

12. MAR03287, EC 2.3.1.16, 1.1.1.211
   3-oxo-cis,cis-5,8-tetradecadienoyl-CoA + CoA → acetyl-CoA + cis,cis-3,6-dodecadienoyl-CoA  (mitochondria)
   Genes: HADHA and HADHB and ACAA2

13. cis,cis-3,6-Dodecadienoyl-CoA delta3-cis-delta2-trans-isomerase (MAR03288), EC 5.3.3.8, 5.3.3.-
   cis,cis-3,6-dodecadienoyl-CoA → trans,cis-lauro-2,6-dienoyl-CoA  (mitochondria)
   Genes: ECH1 or ECI1 or ECI2
   Evidence: PMID 10407780

14. MAR03290, EC 4.2.1.17
   H2O + trans,cis-lauro-2,6-dienoyl-CoA → (3S)-3-hydroxydodec-cis-6-enoyl-CoA  (mitochondria)
   Genes: HADHA or ECHS1
   Evidence: PMID 9920399, 10407780, 7923814, 9568246

15. MAR03292, EC 1.1.1.35, 1.1.1.211
   (3S)-3-hydroxydodec-cis-6-enoyl-CoA + NAD+ → 3-oxolaur-6-cis-enoyl-CoA + H+ + NADH  (mitochondria)
   Genes: HSD17B10 and HADHA and HADH

16. MAR03293, EC 2.3.1.16, 1.1.1.211
   3-oxolaur-6-cis-enoyl-CoA + CoA → 4-cis-decenoyl-CoA + acetyl-CoA  (mitochondria)
   Genes: HADHA and HADHB and ACAA2
   Evidence: PMID 7923814, 9920399, 10407780, 9568246

17. MAR03294, EC 1.3.8.7, 1.3.8.8, 1.3.8.9, 1.3.99.-
   4-cis-decenoyl-CoA + FAD → 2-trans-4-cis-decadienoyl-CoA + FADH2  (mitochondria)
   Genes: ACADVL or ACADL or ACADM or ACAD9
   Evidence: PMID 8973539, 10407780, 11356167

18. MAR03298, EC 5.3.3.8
   (2E)-decenoyl-CoA ⇌ trans-3-decenoyl-CoA  (mitochondria)
   Genes: ECI1 or ECI2
   Evidence: PMID 11356164, 7775433